Transport of unknown mechanism in an organism or community that the file does not name
Subsystem of JX_bin_39_pep (JianfengLiu1/Biohydrogen_GEMs_iMeta), a genome-scale metabolic model of an organism or community that the file does not name. It holds 4 reactions.
The model file names no subsystems; reactions are grouped by the subsystem or pathway that their identifiers have in BiGG, VMH, KEGG or MetaCyc, so a group may be only a fragment of its pathway.

Boundary reactions, extracellular space, both ways: 2-Oxoglutarate; Fumarate.
Boundary reactions, cytosol, both ways: Biotin.
Boundary reactions, cytosol, leaves the system: Isobutyric acid.